BiGGr 562_13755: Glycolysis / Gluconeogenesis
Organism: Escherichia coli (genome 562.13755)
18 reactions and 32 genes.
The model file names no subsystems; reactions are grouped by the subsystem or pathway that their identifiers have in BiGG, VMH, KEGG or MetaCyc, so a group may be only a fragment of its pathway.

reaction | equation | compartment | EC | gene rule | PMID
G1PP: Glucose-1-phosphatase | D-glucopyranose 1-phosphate(2-) + H2O → D-glucopyranose + phosphate | cytosol | 3.1.3.10 | LKEBDBAN_01663 or LKEBDBAN_03327 or LKEBDBAN_03131 | -
HEX1: hexokinase (D-glucose:ATP) | ATP(4-) + D-glucopyranose → ADP(3-) + D-glucopyranose 6-phosphate(2-) + hydron | cytosol | 2.7.1.1, 2.7.1.2 | LKEBDBAN_01745 | -
PYK: pyruvate kinase | ADP(3-) + hydron + phosphonatoenolpyruvate → ATP(4-) + pyruvate | cytosol | 2.7.1.40 | LKEBDBAN_01184 or LKEBDBAN_01009 | -
GLGC: glucose-1-phosphate adenylyltransferase | ATP(4-) + D-glucopyranose 1-phosphate(2-) + hydron → ADP alpha-D-glucoside(2-) + diphosphate(3-) | cytosol | 2.7.7.27 | LKEBDBAN_02834 | -
PPS: phosphoenolpyruvate synthase | ATP(4-) + H2O + pyruvate → adenosine 5'-monophosphate(2-) + 2 hydron + phosphonatoenolpyruvate + phosphate | cytosol | 2.7.9.2 | LKEBDBAN_01035 | -
GAPD: glyceraldehyde-3-phosphate dehydrogenase | glyceraldehyde 3-phosphate(2-) + NAD(1-) + phosphate ⇌ 3-phosphonato-D-glyceroyl phosphate(4-) + hydron + NADH(2-) | cytosol | 1.2.1.12, 1.2.1.59 | LKEBDBAN_01105 or LKEBDBAN_00762 | -
PGK: phosphoglycerate kinase | 3-phosphonato-D-glycerate(3-) + ATP(4-) ⇌ 3-phosphonato-D-glyceroyl phosphate(4-) + ADP(3-) | cytosol | 2.7.2.3 | LKEBDBAN_02324 | -
ENO: enolase | 2-phosphonato-D-glycerate(3-) ⇌ H2O + phosphonatoenolpyruvate | cytosol | 4.2.1.11 | LKEBDBAN_02167 | -
PFK: phosphofructokinase | ATP(4-) + beta-D-fructofuranose 6-phosphate(2-) → ADP(3-) + beta-D-fructofuranose 1,6-bisphosphate(4-) + hydron | cytosol | 2.7.1.11 | LKEBDBAN_03366 or LKEBDBAN_01056 | -
FBP: fructose-bisphosphatase | beta-D-fructofuranose 1,6-bisphosphate(4-) + H2O → beta-D-fructofuranose 6-phosphate(2-) + phosphate | cytosol | 3.1.3.11 | LKEBDBAN_03700 or LKEBDBAN_03375 or LKEBDBAN_02334 or LKEBDBAN_03131 | -
PGI: glucose-6-phosphate isomerase | D-glucopyranose 6-phosphate(2-) ⇌ beta-D-fructofuranose 6-phosphate(2-) | cytosol | 5.3.1.9 | LKEBDBAN_03487 | -
F6PA: fructose 6-phosphate aldolase | beta-D-fructofuranose 6-phosphate(2-) ⇌ dihydroxyacetone + glyceraldehyde 3-phosphate(2-) | cytosol | 4.1.2 | LKEBDBAN_00125 or LKEBDBAN_03400 | -
FBA: fructose-bisphosphate aldolase | beta-D-fructofuranose 1,6-bisphosphate(4-) ⇌ glycerone phosphate(2-) + glyceraldehyde 3-phosphate(2-) | cytosol | 4.1.2.13 | LKEBDBAN_02323 or LKEBDBAN_01476 | -
TPI: triose-phosphate isomerase | glycerone phosphate(2-) ⇌ glyceraldehyde 3-phosphate(2-) | cytosol | 5.3.1.1 | LKEBDBAN_03369 | -
PDH: pyruvate dehydrogenase | coenzyme A(4-) + NAD(1-) + pyruvate → acetyl-CoA(4-) + CO2 + NADH(2-) | cytosol | 1.2.1, 1.2.1.51, 1.2.4.1 | LKEBDBAN_03961 and LKEBDBAN_03962 and LKEBDBAN_03960 | -
G6PP: glucose-6-phosphate phosphatase | D-glucopyranose 6-phosphate(2-) + H2O → D-glucopyranose + phosphate | cytosol | 3.1.3.58, 3.1.3.9 | LKEBDBAN_00122 or LKEBDBAN_03265 or LKEBDBAN_01663 | -
G1PPpp: Glucose-1-phosphatase | D-glucopyranose 1-phosphate(2-) + H2O → D-glucopyranose + phosphate | periplasm | 3.1.3.10 | LKEBDBAN_00361 or LKEBDBAN_04220 | -
PGM: phosphoglycerate mutase | 2-phosphonato-D-glycerate(3-) ⇌ 3-phosphonato-D-glycerate(3-) | cytosol | 5.4.2.1, 5.4.2.11, 5.4.2.12 | LKEBDBAN_00050 or LKEBDBAN_03030 | -

Genes: LKEBDBAN_03700, LKEBDBAN_03375, LKEBDBAN_02334, LKEBDBAN_03131, LKEBDBAN_02834, LKEBDBAN_01184, LKEBDBAN_01009, LKEBDBAN_01663, LKEBDBAN_03327, LKEBDBAN_02167, LKEBDBAN_02323, LKEBDBAN_01476, LKEBDBAN_01035, LKEBDBAN_03487, LKEBDBAN_02324, LKEBDBAN_00125, LKEBDBAN_03400, LKEBDBAN_01105, LKEBDBAN_00762, LKEBDBAN_01745, LKEBDBAN_03961, LKEBDBAN_03962, LKEBDBAN_03960, LKEBDBAN_00122, LKEBDBAN_03265, LKEBDBAN_00361, LKEBDBAN_04220, LKEBDBAN_03366, LKEBDBAN_01056, LKEBDBAN_00050, LKEBDBAN_03030, LKEBDBAN_03369